Cardiolipin Biosynthesis CL(a-13:0/i-16:0/a-25:0/i-24:0) (SMP0046651, PW047557)

Organism: Homo sapiens
Category: Disease

Summary
Cardiolipin (CL) is an important component of the inner mitochondrial membrane where it constitutes about 20% of the total lipid composition. It is essential for the optimal function of numerous enzymes that are involved in mitochondrial energy metabolism. (Wikipedia) Cardiolipin biosynthesis occurs mainly in the mitochondria, but there also exists an alternative synthesis route for CDP-diacylglycerol that takes place in the endoplasmic reticulum. This second route may supplement this pathway. All membrane-localized enzymes are coloured dark green in the image. First, dihydroxyacetone phosphate (or glycerone phosphate) from glycolysis is used by the cytosolic enzyme glycerol-3-phosphate dehydrogenase [NAD(+)] to synthesize sn-glycerol 3-phosphate. Second, the mitochondrial outer membrane enzyme glycerol-3-phosphate acyltransferase esterifies an acyl-group to the sn-1 position of sn-glycerol 3-phosphate to form 1-acyl-sn-glycerol 3-phosphate (lysophosphatidic acid or LPA). Third, the enzyme 1-acyl-sn-glycerol-3-phosphate acyltransferase converts LPA into phosphatidic acid (PA or 1,2-diacyl-sn-glycerol 3-phosphate) by esterifying an acyl-group to the sn-2 position of the glycerol backbone. PA is then transferred to the inner mitochondrial membrane to continue cardiolipin synthesis. Fourth, magnesium-dependent phosphatidate cytidylyltransferase catalyzes the conversion of PA into CDP-diacylglycerol. Fifth, CDP-diacylglycerol--glycerol-3-phosphate 3-phosphatidyltransferase synthesizes phosphatidylglycerophosphate (PGP). Sixth, phosphatidylglycerophosphatase and protein-tyrosine phosphatase dephosphorylates PGP to form phosphatidylglycerol (PG). Last, cardiolipin synthase catalyzes the synthesis of cardiolipin by transferring a phosphatidyl group from a second CDP-diacylglycerol to PG. It requires a divalent metal cation cofactor. Newly synthesized cardiolipins undergo remodeling, a process carried out by the enzyme tafazzin. A mutated tafazzin gene disrupts this post-synthetic remodeling and causes Barth syndrome (BTHS), an X-linked human disease (PMID: 16973164). BTHS patients seem to lack acyl specificity and consequently, many potential cardiolipin species can exist (PMID: 16226238).

Steps
1. NADH + Dihydroxyacetone phosphate + Hydrogen Ion => NAD + Glycerol 3-phosphate; enzyme: Glycerol-3-phosphate dehydrogenase [NAD(+)], cytoplasmic (GPD1)
2. Anteisotridecanoyl-CoA + Glycerol 3-phosphate => Coenzyme A + LPA(a-13:0/0:0); enzyme: Glycerol-3-phosphate acyltransferase 1, mitochondrial (GPAM)
3. Isohexadecanoyl-CoA + LPA(a-13:0/0:0) => Coenzyme A + PA(a-13:0/i-16:0); enzyme: 1-acyl-sn-glycerol-3-phosphate acyltransferase epsilon (AGPAT5)
4. Cytidine triphosphate + PA(a-13:0/i-16:0) => CDP-DG(a-13:0/i-16:0) + Pyrophosphate; enzyme: Phosphatidate cytidylyltransferase 2 (CDS2); EC 2.7.7.41
5. CDP-DG(a-13:0/i-16:0) + Glycerol 3-phosphate => Cytidine monophosphate + PGP(a-13:0/i-16:0); enzyme: CDP-diacylglycerol--glycerol-3-phosphate 3-phosphatidyltransferase, mitochondrial (PGS1); EC 2.7.8.5
6. Water + PGP(a-13:0/i-16:0) => Phosphate + PG(a-13:0/i-16:0); enzyme: Phosphatidylglycerophosphatase and protein-tyrosine phosphatase 1 (PTPMT1)
7. CDP-DG(a-25:0/i-24:0) + PG(a-13:0/i-16:0) => Cytidine monophosphate + CL(a-13:0/i-16:0/a-25:0/i-24:0); enzyme: Cardiolipin synthase (CRLS1)

Linked pathways
Glycolysis via Dihydroxyacetone phosphate

Proteins
Phosphatidate cytidylyltransferase 2 (CDS2, O95674); Cardiolipin synthase (CRLS1, Q9UJA2); CDP-diacylglycerol--glycerol-3-phosphate 3-phosphatidyltransferase, mitochondrial (PGS1, Q32NB8); Glycerol-3-phosphate acyltransferase 1, mitochondrial (GPAM, Q9HCL2); Glycerol-3-phosphate dehydrogenase [NAD(+)], cytoplasmic (GPD1, P21695); Phosphatidylglycerophosphatase and protein-tyrosine phosphatase 1 (PTPMT1, Q8WUK0); 1-acyl-sn-glycerol-3-phosphate acyltransferase epsilon (AGPAT5, Q9NUQ2)

Metabolites
Anteisotridecanoyl-CoA; CDP-DG(a-13:0/i-16:0); CDP-DG(a-25:0/i-24:0); CL(a-13:0/i-16:0/a-25:0/i-24:0); Coenzyme A; Cytidine monophosphate; Cytidine triphosphate; Dihydroxyacetone phosphate; Glycerol 3-phosphate; Hydrogen Ion; Isohexadecanoyl-CoA; LPA(a-13:0/0:0); NAD; NADH; PA(a-13:0/i-16:0); PG(a-13:0/i-16:0); PGP(a-13:0/i-16:0); Phosphate; Pyrophosphate; Water

References
PMID 16678169, PMID 21173190, PMID 22409430, PMID 18238778, PMID 16460752, PMID 24549054, PMID 7772607, PMID 14702039, PMID 17974005